GCA_036503815.1 (dienerlab/2026_strain_course): mupirocin biosynthesis
Organism: an organism or community that the file does not name
3 reactions and 7 genes.

1. Malonyl-CoA:[acyl-carrier-protein] S-malonyltransferase (rxn05465_c0), EC 2.3.1.85, 2.3.1.86
   Malonyl-CoA + ACP -> CoA + Malonyl-acyl-carrierprotein-  (cytosol)
   Genes: AP027764_1_2073 or AP027764_1_2174 or AP027764_1_2735 or AP027764_1_3781 or AP027764_1_778
   KEGG R01626; MetaNetX MNXR101421

2. malonyl-[acyl-carrier-protein] carboxy-lyase (rxn08861_c0), EC 2.3.1.-, 2.3.1.41, 4.1.1.-
   H+ + Malonyl-acyl-carrierprotein- -> CO2 + Acetyl-ACP  (cytosol)
   KEGG R09482; MetaNetX MNXR101327

3. dTDP-4-amino-4,6-dideoxy-D-glucose acetyltransferase (rxn11409_c0), EC 2.3.1.39
   Acetyl-CoA + dTDP-4-amino-4,6-dideoxy-D-galactose -> H+ + CoA + dTDP-4-acetamido-4,6-dideoxy-D-galactose  (cytosol)
   Genes: AP027764_1_1044 or AP027764_1_2735 or AP027764_1_4473
   KEGG R10142; MetaNetX MNXR104757

Genes: AP027764_1_2073, AP027764_1_2174, AP027764_1_2735, AP027764_1_3781, AP027764_1_778, AP027764_1_1044, AP027764_1_4473